A KEGG organism pathway
Organism: Streptomyces hygroscopicus subsp. jinggangensis 5008 (Prokaryotes > Bacteria > Actinomycetota > Streptomyces)
Projected from a reference pathway through KEGG orthologs, so not all of it need apply to this organism.

Reaction sequence 1:
Step 1: Pyruvate + Thiamin diphosphate => 2-(alpha-Hydroxyethyl)thiamine diphosphate. Pyruvate + Thiamin diphosphate <=> 2-(alpha-Hydroxyethyl)thiamine diphosphate + CO2 (R00014, EC 1.2.4.1). Catalysed by pyruvate dehydrogenase E1 component subunit alpha: SHJG_8766; pyruvate dehydrogenase E1 component subunit beta: SHJG_8765; pyruvate dehydrogenase E1 component: SHJG_3864, SHJG_3662.
Step 2: 2-(alpha-Hydroxyethyl)thiamine diphosphate + Enzyme N6-(lipoyl)lysine <=> [Dihydrolipoyllysine-residue acetyltransferase] S-acetyldihydrolipoyllysine + Thiamin diphosphate (R03270, EC 1.2.4.1). Catalysed by pyruvate dehydrogenase E1 component subunit alpha: SHJG_8766; pyruvate dehydrogenase E1 component subunit beta: SHJG_8765; pyruvate dehydrogenase E1 component: SHJG_3864, SHJG_3662.
Step 3: [Dihydrolipoyllysine-residue acetyltransferase] S-acetyldihydrolipoyllysine => Acetyl-CoA + Enzyme N6-(dihydrolipoyl)lysine. Acetyl-CoA + Enzyme N6-(dihydrolipoyl)lysine <=> CoA + [Dihydrolipoyllysine-residue acetyltransferase] S-acetyldihydrolipoyllysine (R02569, EC 2.3.1.12). Catalysed by pyruvate dehydrogenase E2 component (dihydrolipoyllysine-residue acetyltransferase): SHJG_8764, SHJG_2457, SHJG_3660.
- Alternative to steps 1-3: Pyruvate => Acetyl-CoA. Pyruvate + CoA + NAD+ <=> Acetyl-CoA + CO2 + NADH + H+ (R00209, EC 1.2.1.104). Catalysed by pyruvate dehydrogenase E1 component subunit alpha: SHJG_8766; pyruvate dehydrogenase E1 component subunit beta: SHJG_8765; pyruvate dehydrogenase E1 component: SHJG_3864, SHJG_3662; dihydrolipoyl dehydrogenase: SHJG_0780, SHJG_3659, SHJG_2462, SHJG_7157; pyruvate dehydrogenase E2 component (dihydrolipoyllysine-residue acetyltransferase): SHJG_8764, SHJG_2457, SHJG_3660.
Step 4: Enzyme N6-(dihydrolipoyl)lysine <=> Enzyme N6-(lipoyl)lysine. Enzyme N6-(dihydrolipoyl)lysine + NAD+ <=> Enzyme N6-(lipoyl)lysine + NADH + H+ (R07618, EC 1.8.1.4). Catalysed by dihydrolipoyl dehydrogenase: SHJG_0780, SHJG_3659, SHJG_2462, SHJG_7157.

Reaction sequence 2:
Step 1: Octanoyl-[acp] => [Lipoyl-carrier protein E2]-N6-octanoyl-L-lysine. Octanoyl-[acp] + Lipoyl-carrier protein E2 <=> [Lipoyl-carrier protein E2]-N6-octanoyl-L-lysine + Acyl-carrier protein (R12427, EC 2.3.1.181). Catalysed by lipoyl(octanoyl) transferase: SHJG_3672.
Step 2: [Lipoyl-carrier protein E2]-N6-octanoyl-L-lysine => Enzyme N6-(dihydrolipoyl)lysine. [Lipoyl-carrier protein E2]-N6-octanoyl-L-lysine + [Fe-S] cluster scaffold protein carrying a [4Fe-4S]2+ cluster + 2 S-Adenosyl-L-methionine + 2 Reduced [2Fe-2S] ferredoxin + 8 H+ <=> Enzyme N6-(dihydrolipoyl)lysine + [Fe-S] cluster scaffold protein + 2 Hydrogen sulfide + 4 Fe2+ + 2 L-Methionine + 2 5'-Deoxyadenosine + 2 Oxidized [2Fe-2S] ferredoxin (R12423, EC 2.8.1.8). Catalysed by lipoyl synthase: SHJG_3673, SHJG_2461.
Step 3: From the substrate of step 1: Octanoyl-[acp] => [Glycine cleavage system H]-N6-octanoyl-L-lysine. Octanoyl-[acp] + Glycine cleavage system H <=> [Glycine cleavage system H]-N6-octanoyl-L-lysine + Acyl-carrier protein (R12428, EC 2.3.1.181). Catalysed by lipoyl(octanoyl) transferase: SHJG_3672.
Step 4: [Glycine cleavage system H]-N6-octanoyl-L-lysine => Dihydrolipoylprotein. [Glycine cleavage system H]-N6-octanoyl-L-lysine + [Fe-S] cluster scaffold protein carrying a [4Fe-4S]2+ cluster + 2 S-Adenosyl-L-methionine + 2 Reduced [2Fe-2S] ferredoxin + 8 H+ <=> Dihydrolipoylprotein + [Fe-S] cluster scaffold protein + 2 Hydrogen sulfide + 4 Fe2+ + 2 L-Methionine + 2 5'-Deoxyadenosine + 2 Oxidized [2Fe-2S] ferredoxin (R12424, EC 2.8.1.8). Catalysed by lipoyl synthase: SHJG_3673, SHJG_2461.

Reaction sequence 3:
Step 1: Glycine + Lipoylprotein <=> [Protein]-S8-aminomethyldihydrolipoyllysine + CO2 (R03425, EC 1.4.4.2). Catalysed by glycine cleavage system P protein (glycine dehydrogenase): SHJG_2796.
Step 2: [Protein]-S8-aminomethyldihydrolipoyllysine + Tetrahydrofolate <=> Dihydrolipoylprotein + 5,10-Methylenetetrahydrofolate + Ammonia (R04125, EC 2.1.2.10). Catalysed by glycine cleavage system T protein (aminomethyltransferase): SHJG_6561.
Step 3: Dihydrolipoylprotein <=> Lipoylprotein. Dihydrolipoylprotein + NAD+ <=> Lipoylprotein + NADH + H+ (R03815, EC 1.8.1.4). Catalysed by dihydrolipoyl dehydrogenase: SHJG_0780, SHJG_3659, SHJG_2462, SHJG_7157.
Step 4: From the substrate of step 2: Glycine + Tetrahydrofolate => Ammonia + 5,10-Methylenetetrahydrofolate. Glycine + Tetrahydrofolate + NAD+ <=> 5,10-Methylenetetrahydrofolate + Ammonia + CO2 + NADH + H+ (R01221, EC 1.4.1.27). Catalysed by glycine cleavage system P protein (glycine dehydrogenase): SHJG_2796; dihydrolipoyl dehydrogenase: SHJG_0780, SHJG_3659, SHJG_2462, SHJG_7157; glycine cleavage system T protein (aminomethyltransferase): SHJG_6561; glycine cleavage system H protein: SHJG_6560.

Further reactions:
- Links Enzyme N6-(dihydrolipoyl)lysine + 2-Methylpropanoyl-CoA and [Dihydrolipoyllysine-residue (2-methylpropanoyl)transferase] S-(2-methylpropanoyl)dihydrolipoyllysine. 2-Methylpropanoyl-CoA + Enzyme N6-(dihydrolipoyl)lysine <=> CoA + [Dihydrolipoyllysine-residue (2-methylpropanoyl)transferase] S-(2-methylpropanoyl)dihydrolipoyllysine (R02662, EC 2.3.1.168). Catalysed by 2-oxoisovalerate dehydrogenase E2 component (dihydrolipoyl transacylase): SHJG_5257, SHJG_5245.
- Links Enzyme N6-(dihydrolipoyl)lysine + (S)-2-Methylbutanoyl-CoA and [Dihydrolipoyllysine-residue (2-methylpropanoyl)transferase] S-(2-methylbutanoyl)dihydrolipoyllysine. (S)-2-Methylbutanoyl-CoA + Enzyme N6-(dihydrolipoyl)lysine <=> CoA + [Dihydrolipoyllysine-residue (2-methylpropanoyl)transferase] S-(2-methylbutanoyl)dihydrolipoyllysine (R03174, EC 2.3.1.168). Catalysed by 2-oxoisovalerate dehydrogenase E2 component (dihydrolipoyl transacylase): SHJG_5257, SHJG_5245.
- Links Enzyme N6-(dihydrolipoyl)lysine + 3-Methylbutanoyl-CoA and [Dihydrolipoyllysine-residue (2-methylpropanoyl)transferase] S-(3-methylbutanoyl)dihydrolipoyllysine. 3-Methylbutanoyl-CoA + Enzyme N6-(dihydrolipoyl)lysine <=> CoA + [Dihydrolipoyllysine-residue (2-methylpropanoyl)transferase] S-(3-methylbutanoyl)dihydrolipoyllysine (R04097, EC 2.3.1.168). Catalysed by 2-oxoisovalerate dehydrogenase E2 component (dihydrolipoyl transacylase): SHJG_5257, SHJG_5245.
- 2-Oxoglutarate + Thiamin diphosphate => 3-Carboxy-1-hydroxypropyl-ThPP. 2-Oxoglutarate + Thiamin diphosphate <=> 3-Carboxy-1-hydroxypropyl-ThPP + CO2 (R00621, EC 1.2.4.2). Catalysed by multifunctional 2-oxoglutarate metabolism enzyme: SHJG_6389.
- 3-Carboxy-1-hydroxypropyl-ThPP + Enzyme N6-(lipoyl)lysine <=> [Dihydrolipoyllysine-residue succinyltransferase] S-succinyldihydrolipoyllysine + Thiamin diphosphate (R03316, EC 1.2.4.2). Catalysed by multifunctional 2-oxoglutarate metabolism enzyme: SHJG_6389.
- Links Thiamin diphosphate + 3-Methyl-2-oxobutanoic acid and 2-Methyl-1-hydroxypropyl-ThPP. 3-Methyl-2-oxobutanoic acid + Thiamin diphosphate <=> 2-Methyl-1-hydroxypropyl-ThPP + CO2 (R07599, EC 1.2.4.4). Catalysed by 2-oxoisovalerate dehydrogenase E1 component subunit alpha: SHJG_5243, SHJG_5255; 2-oxoisovalerate dehydrogenase E1 component subunit beta: SHJG_5256, SHJG_5244.
- Links 2-Methyl-1-hydroxypropyl-ThPP + Enzyme N6-(lipoyl)lysine and Thiamin diphosphate + [Dihydrolipoyllysine-residue (2-methylpropanoyl)transferase] S-(2-methylpropanoyl)dihydrolipoyllysine. 2-Methyl-1-hydroxypropyl-ThPP + Enzyme N6-(lipoyl)lysine <=> [Dihydrolipoyllysine-residue (2-methylpropanoyl)transferase] S-(2-methylpropanoyl)dihydrolipoyllysine + Thiamin diphosphate (R07600, EC 1.2.4.4). Catalysed by 2-oxoisovalerate dehydrogenase E1 component subunit alpha: SHJG_5243, SHJG_5255; 2-oxoisovalerate dehydrogenase E1 component subunit beta: SHJG_5256, SHJG_5244.
- Links Thiamin diphosphate + 4-Methyl-2-oxopentanoate and 3-Methyl-1-hydroxybutyl-ThPP. 4-Methyl-2-oxopentanoate + Thiamin diphosphate <=> 3-Methyl-1-hydroxybutyl-ThPP + CO2 (R07601, EC 1.2.4.4). Catalysed by 2-oxoisovalerate dehydrogenase E1 component subunit alpha: SHJG_5243, SHJG_5255; 2-oxoisovalerate dehydrogenase E1 component subunit beta: SHJG_5256, SHJG_5244.
- Links 3-Methyl-1-hydroxybutyl-ThPP + Enzyme N6-(lipoyl)lysine and Thiamin diphosphate + [Dihydrolipoyllysine-residue (2-methylpropanoyl)transferase] S-(3-methylbutanoyl)dihydrolipoyllysine. 3-Methyl-1-hydroxybutyl-ThPP + Enzyme N6-(lipoyl)lysine <=> [Dihydrolipoyllysine-residue (2-methylpropanoyl)transferase] S-(3-methylbutanoyl)dihydrolipoyllysine + Thiamin diphosphate (R07602, EC 1.2.4.4). Catalysed by 2-oxoisovalerate dehydrogenase E1 component subunit alpha: SHJG_5243, SHJG_5255; 2-oxoisovalerate dehydrogenase E1 component subunit beta: SHJG_5256, SHJG_5244.
- Links Thiamin diphosphate + (S)-3-Methyl-2-oxopentanoic acid and 2-Methyl-1-hydroxybutyl-ThPP. (S)-3-Methyl-2-oxopentanoic acid + Thiamin diphosphate <=> 2-Methyl-1-hydroxybutyl-ThPP + CO2 (R07603, EC 1.2.4.4). Catalysed by 2-oxoisovalerate dehydrogenase E1 component subunit alpha: SHJG_5243, SHJG_5255; 2-oxoisovalerate dehydrogenase E1 component subunit beta: SHJG_5256, SHJG_5244.
- Links 2-Methyl-1-hydroxybutyl-ThPP + Enzyme N6-(lipoyl)lysine and Thiamin diphosphate + [Dihydrolipoyllysine-residue (2-methylpropanoyl)transferase] S-(2-methylbutanoyl)dihydrolipoyllysine. 2-Methyl-1-hydroxybutyl-ThPP + Enzyme N6-(lipoyl)lysine <=> [Dihydrolipoyllysine-residue (2-methylpropanoyl)transferase] S-(2-methylbutanoyl)dihydrolipoyllysine + Thiamin diphosphate (R07604, EC 1.2.4.4). Catalysed by 2-oxoisovalerate dehydrogenase E1 component subunit alpha: SHJG_5243, SHJG_5255; 2-oxoisovalerate dehydrogenase E1 component subunit beta: SHJG_5256, SHJG_5244.
- [Dihydrolipoyllysine-residue succinyltransferase] S-succinyldihydrolipoyllysine => Succinyl-CoA + Enzyme N6-(dihydrolipoyl)lysine. Succinyl-CoA + Enzyme N6-(dihydrolipoyl)lysine <=> CoA + [Dihydrolipoyllysine-residue succinyltransferase] S-succinyldihydrolipoyllysine (R02570, EC 2.3.1.61). Catalysed by multifunctional 2-oxoglutarate metabolism enzyme: SHJG_6389.
- (R)-Lipoate => Lipoyl-AMP. ATP + (R)-Lipoate <=> Diphosphate + Lipoyl-AMP (R07770, EC 6.3.1.20). Catalysed by lipoate---protein ligase: SHJG_7409.
- Octanoic acid => [Lipoyl-carrier protein E2]-N6-octanoyl-L-lysine. ATP + Octanoic acid + Lipoyl-carrier protein E2 <=> [Lipoyl-carrier protein E2]-N6-octanoyl-L-lysine + AMP + Diphosphate (R12429, EC 6.3.1.20). Catalysed by lipoate---protein ligase: SHJG_7409.
- (R)-Lipoate => Lipoylprotein. ATP + (R)-Lipoate + Glycine cleavage system H <=> Lipoylprotein + AMP + Diphosphate (R12433, EC 6.3.1.20). Catalysed by lipoate---protein ligase: SHJG_7409.
- Dihydrolipoate => Dihydrolipoyl-AMP. ATP + Dihydrolipoate <=> Dihydrolipoyl-AMP + Diphosphate (R12434). Catalysed by lipoate---protein ligase: SHJG_7409.
- (R)-Lipoate => Enzyme N6-(lipoyl)lysine. ATP + (R)-Lipoate + Lipoyl-carrier protein E2 <=> Enzyme N6-(lipoyl)lysine + AMP + Diphosphate (R12449, EC 6.3.1.20). Catalysed by lipoate---protein ligase: SHJG_7409.

Name of this pathway: Lipoic acid metabolism - Streptomyces hygroscopicus subsp. jinggangensis 5008
KEGG pathway shy00785
Class: Metabolism > Metabolism of cofactors and vitamins

Modules complete in this genome:
- Glycine cleavage system (M00621)
- Pyruvate oxidation, pyruvate => acetyl-CoA (M00307)
- Lipoic acid biosynthesis, plants and bacteria, octanoyl-ACP => dihydrolipoyl-E2/H (M00881)
